Phenylalanine metabolism in Serratia liquefaciens
Subsystem of Serratia_liquefaciens_S45_bc45_testmultiplegenomes (TheMEMOLab/SalmonMicrobialGenomeAtlas_SMGA), a genome-scale metabolic model of Serratia liquefaciens. It holds 17 reactions and 33 genes.

1. L-Arogenate hydro-lyase, EC 4.2.1.51, 4.2.1.91
   L-Arogenate + proton => Carbon dioxide + Water + L-phenylalanine  (cytosol)
   Genes: Serratia_liquefaciens_S45_bc45__testmultiplegenomes.RAST.CDS.2410

2. Phenylalanine Transaminase, EC 2.6.1.1, 2.6.1.5, 2.6.1.57
   2-Oxoglutarate + L-phenylalanine <=> L-glutamate + keto-phenylpyruvate  (cytosol)
   Genes: Serratia_liquefaciens_S45_bc45__testmultiplegenomes.RAST.CDS.2412 or (Serratia_liquefaciens_S45_bc45__testmultiplegenomes.RAST.CDS.3920 or Serratia_liquefaciens_S45_bc45__testmultiplegenomes.RAST.CDS.3919) or Serratia_liquefaciens_S45_bc45__testmultiplegenomes.RAST.CDS.164 or (Serratia_liquefaciens_S45_bc45__testmultiplegenomes.RAST.CDS.5085 or Serratia_liquefaciens_S45_bc45__testmultiplegenomes.RAST.CDS.3925 or Serratia_liquefaciens_S45_bc45__testmultiplegenomes.RAST.CDS.3504 or Serratia_liquefaciens_S45_bc45__testmultiplegenomes.RAST.CDS.453 or Serratia_liquefaciens_S45_bc45__testmultiplegenomes.RAST.CDS.3098 or Serratia_liquefaciens_S45_bc45__testmultiplegenomes.RAST.CDS.5496 or Serratia_liquefaciens_S45_bc45__testmultiplegenomes.RAST.CDS.3512)

3. L-Phenylalanine Carboxy-Lyase, EC 4.1.1.28, 4.1.1.53
   proton + L-phenylalanine => Carbon dioxide + 2-phenylethanamine  (cytosol)
   Genes: Serratia_liquefaciens_S45_bc45__testmultiplegenomes.RAST.CDS.3963

4. 3-deoxy-D-arabino-heptulosonate 7-phosphate synthetase, EC 2.5.1.54
   D-Erythrose 4-phosphate + Water + Phosphoenolpyruvate => 2-Dehydro-3-deoxy-D-arabino-heptonate 7-phosphate + hydrogenphosphate  (cytosol)
   Genes: Serratia_liquefaciens_S45_bc45__testmultiplegenomes.RAST.CDS.553 or Serratia_liquefaciens_S45_bc45__testmultiplegenomes.RAST.CDS.4931 or Serratia_liquefaciens_S45_bc45__testmultiplegenomes.RAST.CDS.1043

5. 3-dehydroquinate synthase, EC 4.2.3.4
   2-Dehydro-3-deoxy-D-arabino-heptonate 7-phosphate => 3-Dehydroquinate + hydrogenphosphate  (cytosol)
   Genes: Serratia_liquefaciens_S45_bc45__testmultiplegenomes.RAST.CDS.2250

6. 3-dehydroquinate dehydratase, irreversible, EC 4.2.1.10
   3-Dehydroquinate => 3-Dehydroshikimate + Water  (cytosol)
   Genes: Serratia_liquefaciens_S45_bc45__testmultiplegenomes.RAST.CDS.2440

7. shikimate dehydrogenase, EC 1.1.1.25, 1.1.1.282
   3-Dehydroshikimate + proton + Nicotinamide adenine dinucleotide phosphate - reduced <=> Nicotinamide adenine dinucleotide phosphate + Shikimate  (cytosol)
   Genes: Serratia_liquefaciens_S45_bc45__testmultiplegenomes.RAST.CDS.2349 or Serratia_liquefaciens_S45_bc45__testmultiplegenomes.RAST.CDS.2707

8. shikimate kinase, EC 2.7.1.71
   ATP + Shikimate => ADP + proton + Shikimate 5-phosphate  (cytosol)
   Genes: Serratia_liquefaciens_S45_bc45__testmultiplegenomes.RAST.CDS.895 or Serratia_liquefaciens_S45_bc45__testmultiplegenomes.RAST.CDS.2249

9. 3-phosphoshikimate 1-carboxyvinyltransferase, EC 2.5.1.19
   Phosphoenolpyruvate + Shikimate 5-phosphate <=> 5-O-(1-Carboxyvinyl)-3-phosphoshikimate + hydrogenphosphate  (cytosol)
   Genes: Serratia_liquefaciens_S45_bc45__testmultiplegenomes.RAST.CDS.1042 or Serratia_liquefaciens_S45_bc45__testmultiplegenomes.RAST.CDS.70

10. chorismate synthase, EC 4.2.3.5
   5-O-(1-Carboxyvinyl)-3-phosphoshikimate => chorismate + hydrogenphosphate  (cytosol)
   Genes: Serratia_liquefaciens_S45_bc45__testmultiplegenomes.RAST.CDS.3487

11. chorismate mutase, EC 5.4.99.5
   chorismate => Prephenate  (cytosol)
   Genes: (Serratia_liquefaciens_S45_bc45__testmultiplegenomes.RAST.CDS.1041 or Serratia_liquefaciens_S45_bc45__testmultiplegenomes.RAST.CDS.1042) or (Serratia_liquefaciens_S45_bc45__testmultiplegenomes.RAST.CDS.2410 or Serratia_liquefaciens_S45_bc45__testmultiplegenomes.RAST.CDS.1041) or Serratia_liquefaciens_S45_bc45__testmultiplegenomes.RAST.CDS.5044

12. prephenate dehydratase, EC 4.2.1.51, 4.2.1.91
   proton + Prephenate => Carbon dioxide + Water + keto-phenylpyruvate  (cytosol)
   Genes: (Serratia_liquefaciens_S45_bc45__testmultiplegenomes.RAST.CDS.1042 or Serratia_liquefaciens_S45_bc45__testmultiplegenomes.RAST.CDS.1041) or (Serratia_liquefaciens_S45_bc45__testmultiplegenomes.RAST.CDS.1041 or Serratia_liquefaciens_S45_bc45__testmultiplegenomes.RAST.CDS.2410)

13. 2-oxopent-4-enoate hydratase, EC 4.2.1.80
   Water + 2-Oxopent-4-enoate => 4-Hydroxy-2-oxopentanoate  (cytosol)
   Genes: Serratia_liquefaciens_S45_bc45__testmultiplegenomes.RAST.CDS.680

14. 4-hydroxy-2-oxopentanoate aldolase, EC 4.1.2, 4.1.2.n4, 4.1.3.39
   4-Hydroxy-2-oxopentanoate => Acetaldehyde + Pyruvate  (cytosol)
   Genes: Serratia_liquefaciens_S45_bc45__testmultiplegenomes.RAST.CDS.682 or Serratia_liquefaciens_S45_bc45__testmultiplegenomes.RAST.CDS.3992

15. Quinate:pyrroloquinoline-quinone 5-oxidoreductase, EC 1.1.5.8, 1.1.99.25
   Pyrroloquinoline-quinone + Quinate => 3-Dehydroquinate + Reduced pyrroloquinoline-quinone  (cytosol)
   Genes: Serratia_liquefaciens_S45_bc45__testmultiplegenomes.RAST.CDS.4661

16. Phenylacetaldehyde:NAD+ Oxidoreductase Phenylalanine Metabolism Styrene Degradation
   Water + Nicotinamide adenine dinucleotide + phenylacetaldehyde => 2 proton + Nicotinamide adenine dinucleotide - reduced + phenylacetate  (cytosol)
   Genes: Serratia_liquefaciens_S45_bc45__testmultiplegenomes.RAST.CDS.930

17. Phenylacetate Coenzyme A Ligase, EC 6.2.1.30
   ATP + Coenzyme A + phenylacetate => AMP + phenylacetyl-CoA(4-) + Diphosphate  (cytosol)
   Genes: Serratia_liquefaciens_S45_bc45__testmultiplegenomes.RAST.CDS.3928